# Glycerophospholipid metabolism - Listeria monocytogenes SLCC2378 (serotype 4e)
KEGG pathway lmoo00564
Organism: Listeria monocytogenes SLCC2378 (serotype 4e) (Prokaryotes > Bacteria > Bacilli > Listeria)
The steps and any description are KEGG's general ones. This genome's genes are matched to them by orthology.
Class: Metabolism > Lipid metabolism

## Reactions
Phosphatidate => CDP-diacylglycerol. CTP + Phosphatidate <=> Diphosphate + CDP-diacylglycerol (R01799, EC 2.7.7.41). Catalysed by phosphatidate cytidylyltransferase: cdsA (LMOSLCC2378_1329).
1,2-Diacyl-sn-glycerol => Phosphatidate. ATP + 1,2-Diacyl-sn-glycerol <=> ADP + Phosphatidate (R02240, EC 2.7.1.107). Catalysed by diacylglycerol kinase (ATP): LMOSLCC2378_1774.
Phosphatidylcholine => Choline phosphate + 1,2-Diacyl-sn-glycerol. Phosphatidylcholine + H2O <=> 1,2-Diacyl-sn-glycerol + Choline phosphate (R01312, EC 3.1.4.3). Catalysed by phospholipase C: plcB (LMOSLCC2378_0218).
sn-Glycero-3-phosphocholine => sn-Glycerol 3-phosphate + Choline. sn-Glycero-3-phosphocholine + H2O <=> Choline + sn-Glycerol 3-phosphate (R01030, EC 3.1.4.46). Catalysed by glycerophosphoryl diester phosphodiesterase: LMOSLCC2378_1306, LMOSLCC2378_0640.
sn-Glycerol 3-phosphate <=> Glycerone phosphate. sn-Glycerol 3-phosphate + NAD+ <=> Glycerone phosphate + NADH + H+ (R00842, EC 1.1.1.94). Catalysed by glycerol-3-phosphate dehydrogenase (NAD(P)+): gpsA (LMOSLCC2378_1959).
1-Acyl-sn-glycerol 3-phosphate => Phosphatidate. Phosphatidate + CoA <=> 1-Acyl-sn-glycerol 3-phosphate + Acyl-CoA (R02241, EC 2.3.1.51). Catalysed by 1-acyl-sn-glycerol-3-phosphate acyltransferase: LMOSLCC2378_1665.
sn-Glycerol 1-phosphate => Heptaprenylglyceryl phosphate. sn-Glycerol 1-phosphate + all-trans-Heptaprenyl diphosphate <=> Heptaprenylglyceryl phosphate + Diphosphate (R12699, EC 2.5.1.-). Catalysed by heptaprenylglyceryl phosphate synthase: pcrB (LMOSLCC2378_1781).
Heptaprenylglycerol => Diacetylheptaprenylglycerol. Heptaprenylglycerol + 2 Acetyl-CoA <=> Diacetylheptaprenylglycerol + 2 CoA (R12701, EC 2.3.1.-). Catalysed by heptaprenylglycerol acetyltransferase: LMOSLCC2378_2483.
sn-Glycerol 3-phosphate <=> Glycerone phosphate. sn-Glycerol 3-phosphate + NADP+ <=> Glycerone phosphate + NADPH + H+ (R00844, EC 1.1.1.94). Catalysed by glycerol-3-phosphate dehydrogenase (NAD(P)+): gpsA.
sn-Glycerol 3-phosphate <=> Glycerone phosphate. sn-Glycerol 3-phosphate + FAD <=> Glycerone phosphate + FADH2 (R00848, EC 1.1.5.3). Catalysed by glycerol-3-phosphate dehydrogenase: glpD (LMOSLCC2378_1307).
sn-Glycerol 3-phosphate => CDP-glycerol. CTP + sn-Glycerol 3-phosphate <=> Diphosphate + CDP-glycerol (R00856, EC 2.7.7.39). Catalysed by glycerol-3-phosphate cytidylyltransferase: tagD (LMOSLCC2378_1102).
sn-Glycerol 3-phosphate => 1-Acyl-sn-glycerol 3-phosphate. Acyl phosphate + sn-Glycerol 3-phosphate <=> 1-Acyl-sn-glycerol 3-phosphate + Orthophosphate (R12241, EC 2.3.1.275). Catalysed by acyl phosphate:glycerol-3-phosphate acyltransferase: LMOSLCC2378_1299.
Phosphatidylethanolamine => Ethanolamine phosphate + 1,2-Diacyl-sn-glycerol. Phosphatidylethanolamine + H2O <=> 1,2-Diacyl-sn-glycerol + Ethanolamine phosphate (R02052, EC 3.1.4.3). Catalysed by phospholipase C: plcB.
Ethanolamine <=> Acetaldehyde. Ethanolamine <=> Acetaldehyde + Ammonia (R00749, EC 4.3.1.7). Catalysed by ethanolamine ammonia-lyase large subunit: eutB (LMOSLCC2378_1181); ethanolamine ammonia-lyase small subunit: eutC (LMOSLCC2378_1182); ethanolamine utilization protein EutA: eutA (LMOSLCC2378_1180).
sn-Glycero-3-phosphoethanolamine => Ethanolamine + sn-Glycerol 3-phosphate. sn-Glycero-3-phosphoethanolamine + H2O <=> Ethanolamine + sn-Glycerol 3-phosphate (R01470, EC 3.1.4.46). Catalysed by glycerophosphoryl diester phosphodiesterase: LMOSLCC2378_1306, LMOSLCC2378_0640.
CDP-diacylglycerol => Phosphatidylglycerophosphate. CDP-diacylglycerol + sn-Glycerol 3-phosphate <=> CMP + Phosphatidylglycerophosphate (R01801, EC 2.7.8.5). Catalysed by CDP-diacylglycerol---glycerol-3-phosphate 3-phosphatidyltransferase: pgsA (LMOSLCC2378_1412).
Phosphatidylglycerol => 1,2-Diacyl-sn-glycerol + 1,2-Diacyl-sn-glycerol. Phosphatidylglycerol + H2O <=> 1,2-Diacyl-sn-glycerol + sn-Glycerol 3-phosphate (R02027, EC 3.1.4.3). Catalysed by phospholipase C: plcB.
Phosphatidylglycerol => Cardiolipin. 2 Phosphatidylglycerol <=> Cardiolipin + Glycerol (R07390, EC 2.7.8.-). Catalysed by cardiolipin synthase A/B: cls-1 (LMOSLCC2378_0008), cls-2 (LMOSLCC2378_2507).
